Reactions with no subsystem in Bacillus amyloliquefaciens subsp. plantarum UCMB5036
Subsystem of Path2Models BMID000000142244, a genome-scale metabolic model of Bacillus amyloliquefaciens subsp. plantarum UCMB5036. It holds 23 reactions and 46 genes.

- AH2 + fumarate(2-) <-> succinate(2-) + an oxidized electron acceptor in the intracellular. succinate:acceptor oxidoreductase (EC 1.3.99.1), encoded by BAM5036_2490 or BAM5036_2491 or BAM5036_2492. KEGG R00412.
- H(+) + thioredoxin + trioxidosulfanidosulfate(1-) + O-acetyl-L-serine zwitterion <-> thioredoxin disulfide + acetate + L-cysteine zwitterion + HSO(3)(-) in the intracellular. O3-acetyl-L-serine:thiosulfate 2-amino-2-carboxyethyltransferase (reducing, L-cysteine-forming) (EC 2.5.1.47, 2.5.1.49, 4.2.99.8), encoded by BAM5036_0076 or BAM5036_2376 or BAM5036_2645. KEGG R04859.
- citrate <-> acetate + oxaloacetate in the intracellular. citrate oxaloacetate-lyase (forming acetate from the pro-S carboxymethyl group of citrate) (EC 4.1.3.6), encoded by BAM5036_0872 or BAM5036_2165 or BAM5036_2558. KEGG R00362.
- 2 H2O + formaldehyde <-> methanol + hydrogen peroxide in the intracellular. methanol:hydrogen-peroxide oxidoreductase (EC 1.11.1.21, 1.11.1.6, 1.11.1.7), encoded by BAM5036_0810 or BAM5036_3514 or BAM5036_3537. KEGG R00602.
- H2O + cystathionine <-> homocysteine zwitterion + NH4(+) + pyruvate in the intracellular. Cystathionine L-homocysteine-lyase (deaminating) (EC 4.4.1.8), encoded by BAM5036_1094 or BAM5036_2375 or BAM5036_2767. KEGG R01285.
- pyruvate + 2-Hydroxyethyl-ThPP <-> H(+) + 2-acetyllactate + Thiamine diphosphate in the intracellular. 2-Acetolactate pyruvate-lyase (carboxylating) (EC 2.2.1.6), encoded by BAM5036_2477 or BAM5036_2478 or BAM5036_3242. KEGG R03050, R04672.
- CoA + pyruvate + NAD(+) <-> NADH(2-) + CO(2) + acetyl-CoA(4-) in the intracellular. pyruvate:NAD+ 2-oxidoreductase (CoA-acetylating) (EC 1.2.1.-, 1.2.1.51, 1.2.4.1, 1.8.1.4, 2.3.1.12), encoded by BAM5036_0741 or BAM5036_0742 or BAM5036_0743 or BAM5036_0744 or BAM5036_1380 or BAM5036_1381 or BAM5036_1382 or BAM5036_1383 or BAM5036_2157. KEGG R00209.
- acetyl-CoA(4-) + Carboxybiotin-carboxyl-carrier protein <-> malonyl-CoA(5-) + Holo-[carboxylase] in the intracellular. Acetyl-CoA:carbon-dioxide ligase (ADP-forming) (EC 6.4.1.2), encoded by BAM5036_1773 or BAM5036_1774 or BAM5036_2189 or BAM5036_2190 or BAM5036_2566 or BAM5036_2567. KEGG R04386.
- ATP + bicarbonate + Holo-[carboxylase] <-> Carboxybiotin-carboxyl-carrier protein + ADP + phosphate in the intracellular. biotin-carboxyl-carrier-protein:carbon-dioxide ligase (ADP-forming) (EC 6.3.4.14), encoded by BAM5036_1774 or BAM5036_2189 or BAM5036_1773 or BAM5036_2190 or BAM5036_2566 or BAM5036_2567. KEGG R04385.
- 5,6,7,8-tetrahydrosarcinapterin + acetyl-CoA(4-) <-> 5-methyltetrahydrosarcinapterin(4-) + CoA + carbon monoxide(1+) in the intracellular. Tetrahydrosarcinapterin + Acetyl-CoA <=> 5-Methyl-H4SPT + CoA + CO (EC 2.3.1.-), encoded by BAM5036_3621. KEGG R10219.
- H(+) + 3-methyl-2-oxobutanoate + Enzyme N6-(lipoyl)lysine <-> CO(2) + [Dihydrolipoyllysine-residue (2-methylpropanoyl)transferase] S-(2-methylpropanoyl)dihydrolipoyllysine in the intracellular. 3-methyl-2-oxobutanoate:[dihydrolipoyllysine-residue (2-methylpropanoyl)transferase] lipoyllysine 2-oxidoreductase (decarboxylating, acceptor-2-methylpropanoylating) (EC 1.2.4.4), encoded by BAM5036_2155 or BAM5036_2156. KEGG R01701.
- H(+) + (S)-3-methyl-2-oxovalerate + Enzyme N6-(lipoyl)lysine <-> CO(2) + [Dihydrolipoyllysine-residue (2-methylpropanoyl)transferase] S-(2-methylbutanoyl)dihydrolipoyllysine in the intracellular. (S)-3-Methyl-2-oxopentanoate:[dihydrolipoyllysine-residue (2-methylpropanoyl)transferase] lipoyllysine 2-oxidoreductase (decarboxylating, acceptor-2-methylpropanoylating) (EC 1.2.4.4), encoded by BAM5036_2155 or BAM5036_2156. KEGG R04225.
- H(+) + 4-methyl-2-oxopentanoate + Enzyme N6-(lipoyl)lysine <-> CO(2) + [Dihydrolipoyllysine-residue (2-methylpropanoyl)transferase] S-(3-methylbutanoyl)dihydrolipoyllysine in the intracellular. 4-methyl-2-oxopentanoate:[dihydrolipoyllysine-residue (2-methylpropanoyl)transferase] lipoyllysine 2-oxidoreductase (decarboxylating, acceptor-2-methylpropanoylating) (EC 1.2.4.4), encoded by BAM5036_2155 or BAM5036_2156. KEGG R01702.
- CoA + 2-oxoglutarate + NAD(+) <-> NADH(2-) + CO(2) + succinyl-CoA(5-) in the intracellular. 2-Oxoglutarate dehydrogenase complex (EC 1.2.1.52, 1.2.4.2, 1.8.1.4, 2.3.1.61), encoded by BAM5036_0744 or BAM5036_1383 or BAM5036_1843 or BAM5036_1844 or BAM5036_2157. KEGG R08549.
- 2 H(+) + 2-oxoglutarate + Enzyme N6-(lipoyl)lysine <-> CO(2) + [Dihydrolipoyllysine-residue succinyltransferase] S-succinyldihydrolipoyllysine in the intracellular. 2-oxoglutarate:[dihydrolipoyllysine-residue succinyltransferase]-lipoyllysine 2-oxidoreductase (decarboxylating, acceptor-succinylating) (EC 1.2.4.2), encoded by BAM5036_0744 or BAM5036_1383 or BAM5036_1843 or BAM5036_1844 or BAM5036_2157. KEGG R01700.
- H(+) + formate <-> CO(2) + H2 in the intracellular. R09094, encoded by BAM5036_1133 or BAM5036_2372. KEGG R09094.
- NAD(+) + (2R,3S)-3-isopropylmalate(2-) <-> NADH(2-) + CO(2) + 4-methyl-2-oxopentanoate in the intracellular. RXN-13158.c (EC 1.1.1.85), encoded by BAM5036_2474. KEGG R10052.
- 3 H(+) + 2 NADH(2-) + L-histidine zwitterion <-> L-histidinol(1+) + H2O + 2 NAD(+) in the intracellular. L-Histidinol:NAD+ oxidoreductase (EC 1.1.1.23), encoded by BAM5036_3126. KEGG R01158.
- isocitrate(3-) <-> citrate in the intracellular. citrate hydroxymutase (EC 4.2.1.3), encoded by BAM5036_1719. KEGG R01324.
- (2S)-2-isopropylmalate(2-) <-> (2R,3S)-3-isopropylmalate(2-) in the intracellular. 3-isopropylmalate dehydratase (EC 4.2.1.33), encoded by BAM5036_2473 or BAM5036_2472. KEGG R10170.
- glycine + L-tyrosine zwitterion + L-aspartate(1-) + L-lysinium(1+) + L-threonine zwitterion + L-isoleucine zwitterion + L-leucine zwitterion + L-valine zwitterion + L-argininium(1+) + L-asparagine zwitterion + glutamate(1-) + L-glutamine zwitterion + L-proline + L-histidine zwitterion + L-alanine zwitterion + L-serine + L-cysteine zwitterion + L-methionine zwitterion + L-phenylalanine + L-tryptophan zwitterion + AMP + GMP(3-) + CMP + UMP(2-) + dAMP + dGMP(2-) + dCMP(2-) + dTMP + glycogen + ATP -> ADP + phosphate + biomass in the biomass. BIOMASS_REACTION, no gene assigned.
- 2-iminoacetate + C15815 + L-tyrosine zwitterion <-> 4-methyl-5-(2-phosphonatooxyethyl)thiazole(2-) in the intracellular. R07465, encoded by BAM5036_1070. KEGG R07465.
- 4-methyl-5-(2-phosphonatooxyethyl)thiazole(2-) <-> C15815 + 1-deoxy-D-xylulose 5-phosphate(2-) + L-tyrosine zwitterion in the intracellular. R07464, encoded by BAM5036_1070. KEGG R07464.

Genes: BAM5036_2490, BAM5036_2491, BAM5036_2492, BAM5036_1774, BAM5036_2189, BAM5036_1773, BAM5036_2190, BAM5036_2566, BAM5036_2567, BAM5036_0076, BAM5036_2376, BAM5036_2645, BAM5036_2477, BAM5036_2478, BAM5036_3242, BAM5036_0810, BAM5036_3514, BAM5036_3537, BAM5036_1070, BAM5036_1094, BAM5036_2375, BAM5036_2767, BAM5036_2155, BAM5036_2156, BAM5036_1719, BAM5036_0741, BAM5036_0742, BAM5036_0743, BAM5036_0744, BAM5036_1380, BAM5036_1381, BAM5036_1382, BAM5036_1383, BAM5036_2157, BAM5036_1843, BAM5036_1844, BAM5036_0872, BAM5036_2165, BAM5036_2558, BAM5036_3621, BAM5036_1133, BAM5036_2372, BAM5036_2474, BAM5036_2473, BAM5036_2472, BAM5036_3126